One subsystem of YL31 (AGStecher/OMM12-Resource), a genome-scale metabolic model of Flavonifractor plautii: 35 reactions and 11 genes.

- H2O + ATP → Phosphate + H+ + ADP in the cytosol. ATP phosphohydrolase (protein-secreting) (EC 7.1.2.2, 3.6.3.14), encoded by ((QQR05040_1 or QQR05114_1 or QQR07671_1 or QQR07734_1) and QQR05116_1) or QQR04341_1 or QQR04869_1 or QQR05508_1 or QQR06200_1. KEGG R00086; MetaNetX MNXR96131.
- ATP + 2'-Deoxy-5-hydroxymethylcytidine-5'-diphosphate ⇌ ADP + 2'-Deoxy-5-hydroxymethylcytidine-5'-triphosphate in the cytosol. ATP:2'-deoxy-5-hydroxymethylcytidine-5'-diphosphate phosphotransferase (EC 2.7.4.6), encoded by QQR07283_1. KEGG R00139; MetaNetX MNXR106405.
- ATP + UDP ⇌ ADP + UTP in the cytosol. ATP:UDP phosphotransferase (EC 2.7.4.6), encoded by QQR07283_1. KEGG R00156; MetaNetX MNXR101935.
- H2O + UTP → Phosphate + H+ + UDP in the cytosol. UTP phosphohydrolase (EC 3.6.1.15), no gene assigned. KEGG R00159; MetaNetX MNXR101933.
- ATP + GDP ⇌ ADP + GTP in the cytosol. ATP:GDP phosphotransferase (EC 2.7.4.6), encoded by QQR07283_1. KEGG R00330; MetaNetX MNXR96119.
- H2O + GTP → Phosphate + H+ + GDP in the cytosol. GTP phosphohydrolase (vesicle-releasing) (EC 3.6.1.15), no gene assigned. KEGG R00335; MetaNetX MNXR102043.
- H2O + TPP → Phosphate + 2 H+ + Thiamine phosphate in the cytosol. Thiamin diphosphate phosphohydrolase (EC 3.6.1.15), no gene assigned. KEGG R00615; MetaNetX MNXR104756.
- H+ + ATP + dUMP ⇌ ADP + dUDP in the cytosol. ATP:dUMP phosphotransferase (EC 2.7.4.12, 2.7.4.13, 2.7.4.9), no gene assigned. KEGG R02098; MetaNetX MNXR105160.
- ATP + dUDP ⇌ ADP + dUTP in the cytosol. ATP:dUDP phosphotransferase (EC 2.7.4.6), encoded by QQR07283_1. KEGG R02331; MetaNetX MNXR101938.
- H2O + dUTP → Phosphate + H+ + dUDP in the cytosol. dUTP nucleotidohydrolase (EC 3.6.1.15), no gene assigned. KEGG R02330; MetaNetX MNXR102047.
- 5-10-Methylenetetrahydrofolate + dUMP → Dihydrofolate + dTMP in the cytosol. 5,10-Methylenetetrahydrofolate:dUMP C-methyltransferase (EC 2.1.1.45), encoded by QQR07238_1. KEGG R02101; MetaNetX MNXR104889.
- H+ + ATP + dTMP ⇌ ADP + dTDP in the cytosol. ATP:dTMP phosphotransferase (EC 2.7.4.12, 2.7.4.13, 2.7.4.9), no gene assigned. KEGG R02094; MetaNetX MNXR97804.
- ATP + dTDP ⇌ ADP + TTP in the cytosol. ATP:dTDP phosphotransferase (EC 2.7.4.6), encoded by QQR07283_1. KEGG R02093; MetaNetX MNXR101937.
- H2O + TTP → Phosphate + H+ + dTDP in the cytosol. NUCLEOSIDE-TRIPHOSPHATASE-RXN (EC 3.6.1.15), no gene assigned.
- 5-10-Methylenetetrahydrofolate + dUMP + FMNH2 ⇌ H+ + FMN + Tetrahydrofolate + dTMP in the cytosol. TMDSf (EC 2.1.1.45), encoded by QQR07238_1.
- H2O + XTP → Phosphate + H+ + XDP in the cytosol. nucleoside-triphosphatase (XTP) (EC 3.6.1.15), no gene assigned. MetaNetX MNXR102041.
- ATP + NDP ⇌ ADP + NTP in the cytosol. ATP:nucleoside-diphosphate phosphotransferase (EC 2.7.4.6), encoded by QQR07283_1. KEGG R00331; MetaNetX MNXR106478.
- H2O + NTP → Phosphate + H+ + NDP in the cytosol. NTP phosphohydrolase (EC 3.6.1.15), no gene assigned. KEGG R02319; MetaNetX MNXR107440.
- H2O + CTP → Phosphate + H+ + CDP in the cytosol. CTP phosphohydrolase (EC 3.6.1.15), no gene assigned. KEGG R00569; MetaNetX MNXR102045.
- ATP + CDP ⇌ ADP + CTP in the cytosol. ATP:CDP phosphotransferase (EC 2.7.4.6), encoded by QQR07283_1. KEGG R00570; MetaNetX MNXR101936.
- CDP + trdrd → H2O + dCDP + trdox in the cytosol. 2'-Deoxycytidine diphosphate:oxidized-thioredoxin 2'-oxidoreductase (EC 1.17.4.1), no gene assigned. KEGG R02024; MetaNetX MNXR104064.
- ATP + dCDP ⇌ ADP + dCTP in the cytosol. ATP:dCDP phosphotransferase (EC 2.7.4.6), encoded by QQR07283_1. KEGG R02326; MetaNetX MNXR101939.
- H2O + dCTP → Phosphate + H+ + dCDP in the cytosol. nucleoside triphosphate phosphohydrolase (EC 3.6.1.15), no gene assigned. MetaNetX MNXR102046.
- H2O + trdox + 2'-Deoxyribonucleoside diphosphate ⇌ trdrd + Ribonucleoside diphosphate in the cytosol. 2'-Deoxyribonucleoside diphosphate:oxidized-thioredoxin 2'-oxidoreductase (EC 1.17.4.1), no gene assigned. KEGG R04294; MetaNetX MNXR108790.
- ADP + trdrd → H2O + dADP + trdox in the cytosol. 2'-Deoxyadenosine 5'-diphosphate:oxidized-thioredoxin 2'-oxidoreductase (EC 1.17.4.1), no gene assigned. KEGG R02017; MetaNetX MNXR104060.
- ATP + dADP ⇌ ADP + dATP in the cytosol. ATP:dADP phosphotransferase (EC 2.7.4.6), encoded by QQR07283_1. KEGG R01137; MetaNetX MNXR101940.
- H2O + dATP → Phosphate + H+ + dADP in the cytosol. nucleoside triphosphate phosphohydrolase (EC 3.6.1.15), no gene assigned. MetaNetX MNXR102042.
- GDP + trdrd → H2O + dGDP + trdox in the cytosol. 2'-Deoxyguanosine 5'-diphosphate:oxidized-thioredoxin 2'-oxidoreductase (EC 1.17.4.1), no gene assigned. KEGG R02019; MetaNetX MNXR104062.
- ATP + dGDP ⇌ ADP + dGTP in the cytosol. ATP:dGDP phosphotransferase (EC 2.7.4.6), encoded by QQR07283_1. KEGG R01857; MetaNetX MNXR96118.
- H2O + dGTP → Phosphate + H+ + dGDP in the cytosol. nucleoside triphosphate phosphohydrolase (EC 3.6.1.15), no gene assigned. MetaNetX MNXR102044.
- UDP + trdrd → H2O + dUDP + trdox in the cytosol. 2'-Deoxyuridine 5'-diphosphate:oxidized-thioredoxin 2'-oxidoreductase (EC 1.17.4.1), no gene assigned. KEGG R02018; MetaNetX MNXR104066.
- H2O + ITP → Phosphate + H+ + IDP in the cytosol. ITP phosphohydrolase (EC 3.6.1.15), no gene assigned. KEGG R00719; MetaNetX MNXR100892.
- ATP + IDP ⇌ ADP + ITP in the cytosol. ATP:IDP phosphotransferase (EC 2.7.4.6), encoded by QQR07283_1. KEGG R00722; MetaNetX MNXR101941.
- ATP + dIDP ⇌ ADP + dITP in the cytosol. ATP:dIDP phosphotransferase (EC 2.7.4.6), encoded by QQR07283_1. KEGG R03530; MetaNetX MNXR101934.
- H2O + dITP → Phosphate + H+ + dIDP in the cytosol. nucleoside-triphosphatase (dITP) (EC 3.6.1.15), no gene assigned.

Subsystem: pyrimidine deoxyribonucleotides biosynthesis from CTP